Pathway: Fatty acid degradation - Neisseria gonorrhoeae FA 1090
KEGG pathway ngo00071
Organism: Neisseria gonorrhoeae FA 1090 (Prokaryotes > Bacteria > Betaproteobacteria > Neisseria)
Derived from the reference map by orthology, which does not show that the pathway is active here.
Class: Metabolism > Lipid metabolism

[Reactions]
Hexadecanoic acid <=> Palmitoyl-CoA. ATP + Hexadecanoic acid + CoA <=> AMP + Palmitoyl-CoA + Diphosphate (R01280, EC 6.2.1.3). Catalysed by long-chain-fatty-acid---CoA ligase: NGO_1213, NGO_0530.
Primary alcohol <=> Aldehyde. Primary alcohol + NAD+ <=> Aldehyde + NADH + H+ (R00623, EC 1.1.1.1). Catalysed by alcohol dehydrogenase, propanol-preferring: adhP (NGO_1442).

[Modules complete in this genome]
beta-Oxidation, acyl-CoA synthesis (M00086)
